De Novo Triacylglycerol Biosynthesis TG(16:1(9Z)/15:0/18:3(6Z,9Z,12Z)) (SMP0021203, PW022078)

Organism: Homo sapiens
Category: Metabolite Pathway / Metabolic

Steps:
1. NADH + Dihydroxyacetone phosphate + Hydrogen Ion => NAD + Glycerol 3-phosphate; enzyme: Glycerol-3-phosphate dehydrogenase [NAD(+)], cytoplasmic (GPD1)
2. Palmitoleyl-CoA + Glycerol 3-phosphate => Coenzyme A + LPA(16:1(9Z)/0:0); enzyme: Glycerol-3-phosphate acyltransferase 1, mitochondrial (GPAM)
3. LPA(16:1(9Z)/0:0) + Pentadecanoyl-CoA => Coenzyme A + PA(16:1(9Z)/15:0); enzyme: 1-acyl-sn-glycerol-3-phosphate acyltransferase alpha (AGPAT1)
4. Water + PA(16:1(9Z)/15:0) => DG(16:1(9Z)/15:0/0:0) + Phosphate; enzyme: Phosphatidate phosphatase LPIN1 (LPIN1)
5. DG(16:1(9Z)/15:0/0:0) + gamma-Linolenoyl-CoA => Coenzyme A + TG(16:1(9Z)/15:0/18:3(6Z,9Z,12Z)); enzyme: Diacylglycerol O-acyltransferase 1 (DGAT1)

Linked pathways:
Glycolysis via Dihydroxyacetone phosphate

Proteins:
Glycerol-3-phosphate acyltransferase 1, mitochondrial (GPAM, Q9HCL2); Glycerol-3-phosphate dehydrogenase [NAD(+)], cytoplasmic (GPD1, P21695); 1-acyl-sn-glycerol-3-phosphate acyltransferase alpha (AGPAT1, Q99943); Diacylglycerol O-acyltransferase 1 (DGAT1, O75907); Phosphatidate phosphatase LPIN1 (LPIN1, Q14693)

Metabolites:
Coenzyme A; DG(16:1(9Z)/15:0/0:0); Dihydroxyacetone phosphate; Glycerol 3-phosphate; Hydrogen Ion; LPA(16:1(9Z)/0:0); NAD; NADH; PA(16:1(9Z)/15:0); Palmitoleyl-CoA; Pentadecanoyl-CoA; Phosphate; TG(16:1(9Z)/15:0/18:3(6Z,9Z,12Z)); Water; gamma-Linolenoyl-CoA

Summary:
A triglyceride (TG, triacylglycerol, TAG, or triacylglyceride) is an ester derived from glycerol and three fatty acids. Triglycerides are the main constituents of body fat in humans and other animals, as well as vegetable fat. They are also present in the blood to enable the bidirectional transference of adipose fat and blood glucose from the liver, and are a major component of human skin oils. (Wikipedia) De novo biosynthesis of triglycerides is also known as the phosphatidic acid pathway, and it is mainly associated with the liver and adipose tissue. All membrane-localized enzymes are coloured dark green in the image. First, dihydroxyacetone phosphate (or glycerone phosphate) from glycolysis is used by the cytosolic enzyme glycerol-3-phosphate dehydrogenase [NAD(+)] to synthesize sn-glycerol 3-phosphate. Second, the mitochondrial outer membrane enzyme glycerol-3-phosphate acyltransferase esterifies an acyl-group to the sn-1 position of sn-glycerol 3-phosphate to form 1-acyl-sn-glycerol 3-phosphate (lysophosphatidic acid or LPA). The next three steps are localized to the endoplasmic reticulum membrane. The enzyme 1-acyl-sn-glycerol-3-phosphate acyltransferase converts LPA into phosphatidic acid (1,2-diacyl-sn-glycerol 3-phosphate) by esterifying an acyl-group to the sn-2 position of the glycerol backbone. Next, magnesium-dependent phosphatidate phosphatase catalyzes the conversion of phosphatidic acid into diacylglycerol. Last, the enzyme diacylglycerol O-acyltransferase synthesizes triacylglycerol from diacylglycerol and a fatty acyl-CoA.

References:
PMID 18238778, PMID 21873652, PMID 16214399, PMID 8944226, PMID 24549054, PMID 7772607, PMID 14702039, PMID 17974005